Biosynthesis of cofactors - Legionella oakridgensis
KEGG pathway lok01240
Organism: Legionella oakridgensis (Prokaryotes > Bacteria > other Gammaproteobacteria > Legionella)
Projected from a reference pathway through KEGG orthologs, so not all of it need apply to this organism.
Class: Pathway map

Heme biosynthesis, plants and bacteria, glutamate => heme (module M00121, complete in this genome):
(1) L-Glutamate => L-Glutamyl-tRNA(Glu). tRNA(Glu) + L-Glutamate + ATP <=> L-Glutamyl-tRNA(Glu) + Diphosphate + AMP (R05578, EC 6.1.1.17). Catalysed by glutamyl-tRNA synthetase: Loa_00927.
(2) L-Glutamyl-tRNA(Glu) => (S)-4-Amino-5-oxopentanoate. L-Glutamyl-tRNA(Glu) + NADPH + H+ <=> (S)-4-Amino-5-oxopentanoate + tRNA(Glu) + NADP+ (R04109, EC 1.2.1.70). Catalysed by glutamyl-tRNA reductase: Loa_00817.
(3) (S)-4-Amino-5-oxopentanoate => 5-Aminolevulinate. 5-Aminolevulinate <=> (S)-4-Amino-5-oxopentanoate (R02272, EC 5.4.3.8). Catalysed by glutamate-1-semialdehyde 2,1-aminomutase: Loa_01674.
(4) 5-Aminolevulinate => Porphobilinogen. 2 5-Aminolevulinate <=> Porphobilinogen + 2 H2O (R00036, EC 4.2.1.24). Catalysed by porphobilinogen synthase: Loa_00966.
(5) Porphobilinogen => Hydroxymethylbilane. 4 Porphobilinogen + H2O <=> Hydroxymethylbilane + 4 Ammonia (R00084, EC 2.5.1.61). Catalysed by hydroxymethylbilane synthase: Loa_00496.
(6) Hydroxymethylbilane => Uroporphyrinogen III. Hydroxymethylbilane <=> Uroporphyrinogen III + H2O (R03165, EC 4.2.1.75). Catalysed by uroporphyrinogen-III synthase: Loa_00495.
(7) Uroporphyrinogen III => Coproporphyrinogen III. Uroporphyrinogen III <=> Coproporphyrinogen III + 4 CO2 (R03197, EC 4.1.1.37). Catalysed by uroporphyrinogen decarboxylase: Loa_02307.
(8) Coproporphyrinogen III => Protoporphyrinogen IX. Coproporphyrinogen III + Oxygen <=> Protoporphyrinogen IX + 2 CO2 + 2 H2O (R03220, EC 1.3.3.3). Catalysed by coproporphyrinogen III oxidase: Loa_01874.
(9) Protoporphyrinogen IX => Protoporphyrin. Protoporphyrinogen IX + 3 Acceptor <=> Protoporphyrin + 3 Reduced acceptor (R12605, EC 1.3.99.-). Catalysed by protoporphyrinogen IX oxidase: Loa_01676.
(10) Protoporphyrin => Heme. Protoporphyrin + Fe2+ <=> Heme + 2 H+ (R00310, EC 4.98.1.1). Catalysed by protoporphyrin/coproporphyrin ferrochelatase: Loa_02409.

Pimeloyl-ACP biosynthesis, BioC-BioH pathway, malonyl-ACP => pimeloyl-ACP (module M00572, complete in this genome):
(1) Malonyl-[acyl-carrier protein] => Malonyl-[acp] methyl ester. S-Adenosyl-L-methionine + Malonyl-[acyl-carrier protein] <=> S-Adenosyl-L-homocysteine + Malonyl-[acp] methyl ester (R09543, EC 2.1.1.197). Catalysed by malonyl-CoA O-methyltransferase: bioC (Loa_00824).
(2) Malonyl-[acp] methyl ester => 3-Ketoglutaryl-[acp] methyl ester. Malonyl-[acp] methyl ester + Malonyl-[acyl-carrier protein] <=> 3-Ketoglutaryl-[acp] methyl ester + CO2 + Acyl-carrier protein (R10115, EC 2.3.1.179, 2.3.1.41). Catalysed by 3-oxoacyl-[acyl-carrier-protein] synthase I: Loa_00426; 3-oxoacyl-[acyl-carrier-protein] synthase II: Loa_00127, Loa_00425, Loa_00747, Loa_01128.
(3) 3-Ketoglutaryl-[acp] methyl ester => 3-Hydroxyglutaryl-[acp] methyl ester. 3-Ketoglutaryl-[acp] methyl ester + NADPH + H+ <=> 3-Hydroxyglutaryl-[acp] methyl ester + NADP+ (R10116, EC 1.1.1.100). Catalysed by 3-oxoacyl-[acyl-carrier protein] reductase: Loa_01126.
(4) 3-Hydroxyglutaryl-[acp] methyl ester => Enoylglutaryl-[acp] methyl ester. 3-Hydroxyglutaryl-[acp] methyl ester <=> Enoylglutaryl-[acp] methyl ester + H2O (R10117, EC 4.2.1.59). Catalysed by 3-hydroxyacyl-[acyl-carrier-protein] dehydratase: fabZ (Loa_02338).
(5) Enoylglutaryl-[acp] methyl ester => Glutaryl-[acp] methyl ester. Enoylglutaryl-[acp] methyl ester + NADPH + H+ <=> Glutaryl-[acp] methyl ester + NADP+ (R10118, EC 1.3.1.10). Catalysed by enoyl-[acyl-carrier protein] reductase I: Loa_00886.
(6) Glutaryl-[acp] methyl ester => 3-Ketopimeloyl-[acp] methyl ester. Glutaryl-[acp] methyl ester + Malonyl-[acyl-carrier protein] <=> 3-Ketopimeloyl-[acp] methyl ester + CO2 + Acyl-carrier protein (R10119, EC 2.3.1.179, 2.3.1.41). Catalysed by 3-oxoacyl-[acyl-carrier-protein] synthase I: Loa_00426; 3-oxoacyl-[acyl-carrier-protein] synthase II: Loa_00127, Loa_00425, Loa_00747, Loa_01128.
(7) 3-Ketopimeloyl-[acp] methyl ester => 3-Hydroxypimeloyl-[acp] methyl ester. 3-Ketopimeloyl-[acp] methyl ester + NADPH + H+ <=> 3-Hydroxypimeloyl-[acp] methyl ester + NADP+ (R10120, EC 1.1.1.100). Catalysed by 3-oxoacyl-[acyl-carrier protein] reductase: Loa_01126.
(8) 3-Hydroxypimeloyl-[acp] methyl ester => Enoylpimeloyl-[acp] methyl ester. 3-Hydroxypimeloyl-[acp] methyl ester <=> Enoylpimeloyl-[acp] methyl ester + H2O (R10121, EC 4.2.1.59). Catalysed by 3-hydroxyacyl-[acyl-carrier-protein] dehydratase: fabZ.
(9) Enoylpimeloyl-[acp] methyl ester => Pimeloyl-[acyl-carrier protein] methyl ester. Enoylpimeloyl-[acp] methyl ester + NADPH + H+ <=> Pimeloyl-[acyl-carrier protein] methyl ester + NADP+ (R10122, EC 1.3.1.10). Catalysed by enoyl-[acyl-carrier protein] reductase I: Loa_00886.
(10) Pimeloyl-[acyl-carrier protein] methyl ester => Pimeloyl-[acyl-carrier protein]. Pimeloyl-[acyl-carrier protein] methyl ester + H2O <=> Pimeloyl-[acyl-carrier protein] + Methanol (R09725, EC 3.1.1.85). Catalysed by pimeloyl-[acyl-carrier protein] methyl ester esterase: Loa_01852.

Ubiquinone biosynthesis, prokaryotes, chorismate (+ polyprenyl-PP) => ubiquinol (module M00117, complete in this genome):
(1) Chorismate <=> 4-Hydroxybenzoate. 4-Hydroxybenzoate + Pyruvate <=> Chorismate (R01302, EC 4.1.3.40). Catalysed by chorismate lyase: Loa_01784.
(2) 4-Hydroxybenzoate + all-trans-Polyprenyl diphosphate => 4-Hydroxy-3-polyprenylbenzoate. all-trans-Polyprenyl diphosphate + 4-Hydroxybenzoate <=> 4-Hydroxy-3-polyprenylbenzoate + Diphosphate (R05000, EC 2.5.1.39). Catalysed by 4-hydroxybenzoate polyprenyltransferase: Loa_01783.
(3) 4-Hydroxy-3-polyprenylbenzoate => 2-Polyprenylphenol. 2-Polyprenylphenol + CO2 <=> 4-Hydroxy-3-polyprenylbenzoate (R04985, EC 4.1.1.98). Catalysed by 4-hydroxy-3-polyprenylbenzoate decarboxylase: Loa_02815; flavin prenyltransferase: Loa_02928.
(4) 2-Polyprenylphenol => 2-Polyprenyl-6-hydroxyphenol. 2-Polyprenylphenol + NADPH + H+ + Oxygen <=> 2-Polyprenyl-6-hydroxyphenol + NADP+ + H2O (R08768, EC 1.14.13.240). Catalysed by 2-polyprenylphenol 6-hydroxylase: Loa_00089.
(5) 2-Polyprenyl-6-hydroxyphenol => 2-Polyprenyl-6-methoxyphenol. 2-Polyprenyl-6-hydroxyphenol + S-Adenosyl-L-methionine <=> 2-Polyprenyl-6-methoxyphenol + S-Adenosyl-L-homocysteine (R08769, EC 2.1.1.222). Catalysed by 2-polyprenyl-6-hydroxyphenyl methylase / 3-demethylubiquinone-9 3-methyltransferase: Loa_01698.
(6) 2-Polyprenyl-6-methoxyphenol => 2-Methoxy-6-all-trans-polyprenyl-1,4-benzoquinol. 2-Polyprenyl-6-methoxyphenol + Oxygen <=> 2-Methoxy-6-all-trans-polyprenyl-1,4-benzoquinol + H2O (R12658, EC 1.14.13.-). Catalysed by 2-octaprenyl-6-methoxyphenol hydroxylase: Loa_00088.
(7) 2-Methoxy-6-all-trans-polyprenyl-1,4-benzoquinol => 5-Methoxy-2-methyl-3-(all-trans-polyprenyl)benzene-1,4-diol. S-Adenosyl-L-methionine + 2-Methoxy-6-all-trans-polyprenyl-1,4-benzoquinol <=> S-Adenosyl-L-homocysteine + 5-Methoxy-2-methyl-3-(all-trans-polyprenyl)benzene-1,4-diol (R09737, EC 2.1.1.201). Catalysed by demethylmenaquinone methyltransferase / 2-methoxy-6-polyprenyl-1,4-benzoquinol methylase: Loa_02838.
(8) 5-Methoxy-2-methyl-3-(all-trans-polyprenyl)benzene-1,4-diol => 3-Demethylubiquinol. 5-Methoxy-2-methyl-3-(all-trans-polyprenyl)benzene-1,4-diol + Reduced acceptor + Oxygen <=> 3-Demethylubiquinol + Acceptor + H2O (R12067, EC 1.14.99.60). Catalysed by 3-demethoxyubiquinol 3-hydroxylase: Loa_02888.
(9) 3-Demethylubiquinol => Ubiquinol. S-Adenosyl-L-methionine + 3-Demethylubiquinol <=> S-Adenosyl-L-homocysteine + Ubiquinol (R12657, EC 2.1.1.64). Catalysed by 2-polyprenyl-6-hydroxyphenyl methylase / 3-demethylubiquinone-9 3-methyltransferase: Loa_01698.

Pyrimidine ribonucleotide biosynthesis, UMP => UDP/UTP,CDP/CTP (module M00052, complete in this genome):
(1) UMP <=> UDP. ATP + UMP <=> ADP + UDP (R00158, EC 2.7.4.22). Catalysed by uridylate kinase: Loa_01709.
(2) UDP <=> UTP. ATP + UDP <=> ADP + UTP (R00156, EC 2.7.4.6). Catalysed by nucleoside-diphosphate kinase: Loa_01555.
(3) UTP => CTP. ATP + UTP + Ammonia <=> ADP + Orthophosphate + CTP (R00571, EC 6.3.4.2). Catalysed by CTP synthase: Loa_01442. Alternatively: ATP + UTP + L-Glutamine + H2O <=> ADP + Orthophosphate + CTP + L-Glutamate (R00573, EC 6.3.4.2). Catalysed by CTP synthase: Loa_01442.
(4) CTP <=> CDP. ATP + CDP <=> ADP + CTP (R00570, EC 2.7.4.6). Catalysed by nucleoside-diphosphate kinase: Loa_01555.

NAD biosynthesis, aspartate => quinolinate => NAD (module M00115, complete in this genome):
(1) L-Aspartate => Iminoaspartate. L-Aspartate + Oxygen <=> Iminoaspartate + Hydrogen peroxide (R00481, EC 1.4.3.16). Catalysed by L-aspartate oxidase: Loa_01207.
(2) Iminoaspartate => Quinolinate. Quinolinate + 2 H2O + Orthophosphate <=> Iminoaspartate + Glycerone phosphate (R04292, EC 2.5.1.72). Catalysed by quinolinate synthase: Loa_01205.
(3) Quinolinate => Nicotinate D-ribonucleotide. Nicotinate D-ribonucleotide + Diphosphate + CO2 <=> Quinolinate + 5-Phospho-alpha-D-ribose 1-diphosphate (R03348, EC 2.4.2.19). Catalysed by nicotinate-nucleotide pyrophosphorylase (carboxylating): Loa_01212.
(4) Nicotinate D-ribonucleotide => Deamino-NAD+. ATP + Nicotinate D-ribonucleotide <=> Diphosphate + Deamino-NAD+ (R03005, EC 2.7.7.18). Catalysed by nicotinate-nucleotide adenylyltransferase: Loa_01642.
(5) Deamino-NAD+ => NAD+. ATP + Deamino-NAD+ + L-Glutamine + H2O <=> AMP + Diphosphate + NAD+ + L-Glutamate (R00257, EC 6.3.5.1). Catalysed by NAD+ synthase (glutamine-hydrolysing): Loa_01935.

Coenzyme A biosynthesis, pantothenate => CoA (module M00120, complete in this genome):
(1) Pantothenate => D-4'-Phosphopantothenate. ATP + Pantothenate <=> ADP + D-4'-Phosphopantothenate (R03018, EC 2.7.1.33). Catalysed by type III pantothenate kinase: Loa_02129.
(2) D-4'-Phosphopantothenate => (R)-4'-Phosphopantothenoyl-L-cysteine. CTP + D-4'-Phosphopantothenate + L-Cysteine <=> CMP + Diphosphate + (R)-4'-Phosphopantothenoyl-L-cysteine (R04231, EC 6.3.2.5). Catalysed by phosphopantothenoylcysteine decarboxylase / phosphopantothenate---cysteine ligase: Loa_00699.
(3) (R)-4'-Phosphopantothenoyl-L-cysteine => Pantetheine 4'-phosphate. (R)-4'-Phosphopantothenoyl-L-cysteine <=> Pantetheine 4'-phosphate + CO2 (R03269, EC 4.1.1.36). Catalysed by phosphopantothenoylcysteine decarboxylase / phosphopantothenate---cysteine ligase: Loa_00699.
(4) Pantetheine 4'-phosphate => Dephospho-CoA. ATP + Pantetheine 4'-phosphate <=> Diphosphate + Dephospho-CoA (R03035, EC 2.7.7.3). Catalysed by pantetheine-phosphate adenylyltransferase: Loa_00553.
(5) Dephospho-CoA => CoA. ATP + Dephospho-CoA <=> ADP + CoA (R00130, EC 2.7.1.24). Catalysed by dephospho-CoA kinase: Loa_01859.

Biotin biosynthesis, pimeloyl-ACP/CoA => biotin (module M00123, complete in this genome):
(1) Pimeloyl-[acyl-carrier protein] => 8-Amino-7-oxononanoate. Pimeloyl-[acyl-carrier protein] + L-Alanine <=> 8-Amino-7-oxononanoate + Acyl-carrier protein + CO2 (R10124, EC 2.3.1.47). Catalysed by 8-amino-7-oxononanoate synthase: Loa_01853.
(2) New starting compound: Pimeloyl-CoA => 8-Amino-7-oxononanoate. Pimeloyl-CoA + L-Alanine <=> 8-Amino-7-oxononanoate + CoA + CO2 (R03210, EC 2.3.1.47). Catalysed by 8-amino-7-oxononanoate synthase: Loa_01853.
(3) 8-Amino-7-oxononanoate => 7,8-Diaminononanoate. S-Adenosyl-L-methionine + 8-Amino-7-oxononanoate <=> S-Adenosyl-4-methylthio-2-oxobutanoate + 7,8-Diaminononanoate (R03231, EC 2.6.1.62). Catalysed by adenosylmethionine---8-amino-7-oxononanoate aminotransferase: Loa_01855.
(4) 7,8-Diaminononanoate => Dethiobiotin. ATP + 7,8-Diaminononanoate + CO2 <=> ADP + Orthophosphate + Dethiobiotin (R03182, EC 6.3.3.3). Catalysed by dethiobiotin synthetase: Loa_01851.
(5) Dethiobiotin => Biotin. Dethiobiotin + Sulfur donor + 2 S-Adenosyl-L-methionine + 2 e- + 2 H+ <=> Biotin + 2 L-Methionine + 2 5'-Deoxyadenosine (R01078, EC 2.8.1.6). Catalysed by biotin synthase: Loa_01854.

Adenine ribonucleotide biosynthesis, IMP => ADP,ATP (module M00049, complete in this genome):
(1) IMP => N6-(1,2-Dicarboxyethyl)-AMP. GTP + IMP + L-Aspartate <=> GDP + Orthophosphate + N6-(1,2-Dicarboxyethyl)-AMP (R01135, EC 6.3.4.4). Catalysed by adenylosuccinate synthase: Loa_00803.
(2) N6-(1,2-Dicarboxyethyl)-AMP => AMP. N6-(1,2-Dicarboxyethyl)-AMP <=> Fumarate + AMP (R01083, EC 4.3.2.2). Catalysed by adenylosuccinate lyase: Loa_01208.
(3) AMP => ADP. ATP + AMP <=> 2 ADP (R00127, EC 2.7.4.3). Catalysed by adenylate kinase: Loa_01807.
(4) ADP => ATP. ATP + NDP <=> ADP + Nucleoside triphosphate (R00331, EC 2.7.4.6). Catalysed by nucleoside-diphosphate kinase: Loa_01555.

Lipoic acid biosynthesis, plants and bacteria, octanoyl-ACP => dihydrolipoyl-E2/H (module M00881, complete in this genome):
(1) Octanoyl-[acp] => [Lipoyl-carrier protein E2]-N6-octanoyl-L-lysine. Octanoyl-[acp] + Lipoyl-carrier protein E2 <=> [Lipoyl-carrier protein E2]-N6-octanoyl-L-lysine + Acyl-carrier protein (R12427, EC 2.3.1.181). Catalysed by lipoyl(octanoyl) transferase: lssX (Loa_01655).
(2) [Lipoyl-carrier protein E2]-N6-octanoyl-L-lysine => Enzyme N6-(dihydrolipoyl)lysine. [Lipoyl-carrier protein E2]-N6-octanoyl-L-lysine + [Fe-S] cluster scaffold protein carrying a [4Fe-4S]2+ cluster + 2 S-Adenosyl-L-methionine + 2 Reduced [2Fe-2S] ferredoxin + 8 H+ <=> Enzyme N6-(dihydrolipoyl)lysine + [Fe-S] cluster scaffold protein + 2 Hydrogen sulfide + 4 Fe2+ + 2 L-Methionine + 2 5'-Deoxyadenosine + 2 Oxidized [2Fe-2S] ferredoxin (R12423, EC 2.8.1.8). Catalysed by lipoyl synthase: Loa_02111.
(3) From the substrate of step 1: Octanoyl-[acp] => [Glycine cleavage system H]-N6-octanoyl-L-lysine. Octanoyl-[acp] + Glycine cleavage system H <=> [Glycine cleavage system H]-N6-octanoyl-L-lysine + Acyl-carrier protein (R12428, EC 2.3.1.181). Catalysed by lipoyl(octanoyl) transferase: lssX.
(4) [Glycine cleavage system H]-N6-octanoyl-L-lysine => Dihydrolipoylprotein. [Glycine cleavage system H]-N6-octanoyl-L-lysine + [Fe-S] cluster scaffold protein carrying a [4Fe-4S]2+ cluster + 2 S-Adenosyl-L-methionine + 2 Reduced [2Fe-2S] ferredoxin + 8 H+ <=> Dihydrolipoylprotein + [Fe-S] cluster scaffold protein + 2 Hydrogen sulfide + 4 Fe2+ + 2 L-Methionine + 2 5'-Deoxyadenosine + 2 Oxidized [2Fe-2S] ferredoxin (R12424, EC 2.8.1.8). Catalysed by lipoyl synthase: Loa_02111.

Glutathione biosynthesis, glutamate => glutathione (module M00118, complete in this genome):
(1) L-Glutamate => gamma-L-Glutamyl-L-cysteine. ATP + L-Glutamate + L-Cysteine <=> ADP + Orthophosphate + gamma-L-Glutamyl-L-cysteine (R00894, EC 6.3.2.2). Catalysed by glutamate---cysteine ligase: Loa_02247.
(2) gamma-L-Glutamyl-L-cysteine => Glutathione. ATP + gamma-L-Glutamyl-L-cysteine + Glycine <=> ADP + Orthophosphate + Glutathione (R00497, EC 6.3.2.3). Catalysed by glutathione synthase: Loa_02246.

Riboflavin biosynthesis, plants and bacteria, GTP => riboflavin/FMN/FAD (module M00125, partly present):
(1) GTP => 2,5-Diamino-6-(5-phospho-D-ribosylamino)pyrimidin-4(3H)-one. GTP + 4 H2O <=> Formate + 2,5-Diamino-6-(5-phospho-D-ribosylamino)pyrimidin-4(3H)-one + 2 Orthophosphate (R00425, EC 3.5.4.25). Catalysed by 3,4-dihydroxy 2-butanone 4-phosphate synthase / GTP cyclohydrolase II: Loa_01439.
(2) 2,5-Diamino-6-(5-phospho-D-ribosylamino)pyrimidin-4(3H)-one => 5-Amino-6-(5'-phosphoribosylamino)uracil. 2,5-Diamino-6-(5-phospho-D-ribosylamino)pyrimidin-4(3H)-one + H2O <=> 5-Amino-6-(5'-phosphoribosylamino)uracil + Ammonia (R03459, EC 3.5.4.26). Catalysed by diaminohydroxyphosphoribosylaminopyrimidine deaminase / 5-amino-6-(5-phosphoribosylamino)uracil reductase: ribD (Loa_01437).
(3) 5-Amino-6-(5'-phosphoribosylamino)uracil => 5-Amino-6-(5'-phospho-D-ribitylamino)uracil. 5-Amino-6-(5'-phospho-D-ribitylamino)uracil + NADP+ <=> 5-Amino-6-(5'-phosphoribosylamino)uracil + NADPH + H+ (R03458, EC 1.1.1.193). Catalysed by diaminohydroxyphosphoribosylaminopyrimidine deaminase / 5-amino-6-(5-phosphoribosylamino)uracil reductase: ribD.
(4) 5-Amino-6-(5'-phospho-D-ribitylamino)uracil => 5-Amino-6-(1-D-ribitylamino)uracil. Reaction R07280. No gene is listed for this step.
(5) New starting compound: D-Ribulose 5-phosphate => L-3,4-Dihydroxybutan-2-one 4-phosphate. D-Ribulose 5-phosphate <=> L-3,4-Dihydroxybutan-2-one 4-phosphate + Formate (R07281, EC 4.1.99.12). Catalysed by 3,4-dihydroxy 2-butanone 4-phosphate synthase / GTP cyclohydrolase II: Loa_01439.
(6) 5-Amino-6-(1-D-ribitylamino)uracil + L-3,4-Dihydroxybutan-2-one 4-phosphate => 6,7-Dimethyl-8-(D-ribityl)lumazine. 5-Amino-6-(1-D-ribitylamino)uracil + L-3,4-Dihydroxybutan-2-one 4-phosphate <=> 6,7-Dimethyl-8-(D-ribityl)lumazine + 2 H2O + Orthophosphate (R04457, EC 2.5.1.78). Catalysed by 6,7-dimethyl-8-ribityllumazine synthase: Loa_01441.
(7) 6,7-Dimethyl-8-(D-ribityl)lumazine => Riboflavin. 2 6,7-Dimethyl-8-(D-ribityl)lumazine <=> Riboflavin + 5-Amino-6-(1-D-ribitylamino)uracil (R00066, EC 2.5.1.9). Catalysed by riboflavin synthase: Loa_01438.
(8) Riboflavin => FMN. ATP + Riboflavin <=> ADP + FMN (R00549, EC 2.7.1.26). Catalysed by riboflavin kinase / FMN adenylyltransferase: Loa_01167.
(9) FMN => FAD. ATP + FMN <=> Diphosphate + FAD (R00161, EC 2.7.7.2). Catalysed by riboflavin kinase / FMN adenylyltransferase: Loa_01167.

De novo pyrimidine biosynthesis, glutamine (+ PRPP) => UMP (module M00051, partly present):
(1) L-Glutamine => Carbamoyl phosphate. 2 ATP + L-Glutamine + HCO3- + H2O <=> 2 ADP + Orthophosphate + L-Glutamate + Carbamoyl phosphate (R00575, EC 6.3.5.5). Catalysed by carbamoyl-phosphate synthase large subunit: Loa_02293; carbamoyl-phosphate synthase small subunit: Loa_02300.
(2) Carbamoyl phosphate => N-Carbamoyl-L-aspartate. Carbamoyl phosphate + L-Aspartate <=> Orthophosphate + N-Carbamoyl-L-aspartate (R01397, EC 2.1.3.2). Catalysed by aspartate carbamoyltransferase catalytic subunit: Loa_02386.
(3) N-Carbamoyl-L-aspartate => (S)-Dihydroorotate. (S)-Dihydroorotate + H2O <=> N-Carbamoyl-L-aspartate (R01993, EC 3.5.2.3). Catalysed by dihydroorotase: Loa_00104.
(4) (S)-Dihydroorotate => Orotate. (S)-Dihydroorotate + Quinone <=> Orotate + Hydroquinone (R01868, EC 1.3.5.2). Catalysed by dihydroorotate dehydrogenase: Loa_02209.
(5) Orotate + 5-Phospho-alpha-D-ribose 1-diphosphate => Orotidine 5'-phosphate. Orotidine 5'-phosphate + Diphosphate <=> Orotate + 5-Phospho-alpha-D-ribose 1-diphosphate (R01870, EC 2.4.2.10). Catalysed by orotate phosphoribosyltransferase: Loa_01879.
(6) Orotidine 5'-phosphate => UMP. Orotidine 5'-phosphate <=> UMP + CO2 (R00965, EC 4.1.1.23). Catalysed by orotidine-5'-phosphate decarboxylase: Loa_01788.

Pyridoxal phosphate biosynthesis, erythrose-4P => pyridoxal-P (module M00124, partly present):
(1) D-Erythrose 4-phosphate <=> 4-Phospho-D-erythronate. Reaction R01825. No gene is listed for this step.
(2) 4-Phospho-D-erythronate <=> 2-Oxo-3-hydroxy-4-phosphobutanoate. 4-Phospho-D-erythronate + NAD+ <=> 2-Oxo-3-hydroxy-4-phosphobutanoate + NADH + H+ (R04210, EC 1.1.1.290). Catalysed by erythronate-4-phosphate dehydrogenase: Loa_02119.
(3) 2-Oxo-3-hydroxy-4-phosphobutanoate <=> O-Phospho-4-hydroxy-L-threonine. O-Phospho-4-hydroxy-L-threonine + 2-Oxoglutarate <=> 2-Oxo-3-hydroxy-4-phosphobutanoate + L-Glutamate (R05085, EC 2.6.1.52). Catalysed by phosphoserine aminotransferase: serC (Loa_01795).
(4) O-Phospho-4-hydroxy-L-threonine => 2-Amino-3-oxo-4-phosphonooxybutyrate. O-Phospho-4-hydroxy-L-threonine + NAD+ <=> 2-Amino-3-oxo-4-phosphonooxybutyrate + NADH + H+ (R05681, EC 1.1.1.262). Catalysed by 4-hydroxythreonine-4-phosphate dehydrogenase: Loa_00363.
(5) 2-Amino-3-oxo-4-phosphonooxybutyrate => 3-Amino-2-oxopropyl phosphate. 2-Amino-3-oxo-4-phosphonooxybutyrate <=> 3-Amino-2-oxopropyl phosphate + CO2 (R07406, EC 1.1.1.262). Catalysed by 4-hydroxythreonine-4-phosphate dehydrogenase: Loa_00363.
(6) 3-Amino-2-oxopropyl phosphate => Pyridoxine phosphate. 3-Amino-2-oxopropyl phosphate + 1-Deoxy-D-xylulose 5-phosphate <=> Pyridoxine phosphate + Orthophosphate + 2 H2O (R05838, EC 2.6.99.2). Catalysed by pyridoxine 5-phosphate synthase: pdxJ (Loa_01175).
(7) Pyridoxine phosphate => Pyridoxal phosphate. Pyridoxine phosphate + Oxygen <=> Hydrogen peroxide + Pyridoxal phosphate (R00278, EC 1.4.3.5). Catalysed by pyridoxamine 5'-phosphate oxidase: pdxH (Loa_00541), Loa_02065.

Pantothenate biosynthesis, valine/L-aspartate => pantothenate (module M00119, partly present):
(1) L-Valine <=> 3-Methyl-2-oxobutanoic acid. Reaction R01214. No gene is listed for this step.
(2) 3-Methyl-2-oxobutanoic acid => 2-Dehydropantoate. 5,10-Methylenetetrahydrofolate + 3-Methyl-2-oxobutanoic acid + H2O <=> Tetrahydrofolate + 2-Dehydropantoate (R01226, EC 2.1.2.11). Catalysed by 3-methyl-2-oxobutanoate hydroxymethyltransferase: Loa_00521.
(3) 2-Dehydropantoate => (R)-Pantoate. (R)-Pantoate + NADP+ <=> 2-Dehydropantoate + NADPH + H+ (R02472, EC 1.1.1.169). Catalysed by 2-dehydropantoate 2-reductase: Loa_02559.
(4) New starting compound: L-Aspartate => beta-Alanine. L-Aspartate <=> beta-Alanine + CO2 (R00489, EC 4.1.1.11). Catalysed by aspartate 1-decarboxylase: Loa_00607.
(5) (R)-Pantoate + beta-Alanine => Pantothenate. ATP + (R)-Pantoate + beta-Alanine <=> AMP + Diphosphate + Pantothenate (R02473, EC 6.3.2.1). Catalysed by pantoate--beta-alanine ligase: Loa_00520.

C1-unit interconversion, prokaryotes (module M00140, partly present):
(1) Tetrahydrofolate => 5,10-Methylenetetrahydrofolate. 5,10-Methylenetetrahydrofolate + Glycine + H2O <=> Tetrahydrofolate + L-Serine (R00945, EC 2.1.2.1). Catalysed by glycine hydroxymethyltransferase: Loa_01021.
(2) 5,10-Methylenetetrahydrofolate <=> 5,10-Methenyltetrahydrofolate. 5,10-Methylenetetrahydrofolate + NADP+ <=> 5,10-Methenyltetrahydrofolate + NADPH (R01220, EC 1.5.1.5). Catalysed by methylenetetrahydrofolate dehydrogenase (NADP+) / methenyltetrahydrofolate cyclohydrolase: Loa_01961.
(3) 5,10-Methenyltetrahydrofolate <=> 10-Formyltetrahydrofolate. 5,10-Methenyltetrahydrofolate + H2O <=> 10-Formyltetrahydrofolate + H+ (R01655, EC 3.5.4.9). Catalysed by methylenetetrahydrofolate dehydrogenase (NADP+) / methenyltetrahydrofolate cyclohydrolase: Loa_01961.
(4) 10-Formyltetrahydrofolate => Tetrahydrofolate. Reaction R00943. No gene is listed for this step.

Thiamine biosynthesis, archaea, AIR (+ NAD+) => TMP/TPP (module M00896, partly present):
(1) Glycine + NAD+ => ADP-5-ethyl-4-methylthiazole-2-carboxylate. Reaction R12026. No gene is listed for this step.
(2) ADP-5-ethyl-4-methylthiazole-2-carboxylate => 2-(2-Carboxy-4-methylthiazol-5-yl)ethyl phosphate. Reaction R10711. No gene is listed for this step.
(3) New starting compound: Aminoimidazole ribotide => 4-Amino-2-methyl-5-(phosphooxymethyl)pyrimidine. Reaction R03472. No gene is listed for this step.
(4) 4-Amino-2-methyl-5-(phosphooxymethyl)pyrimidine => 4-Amino-5-hydroxymethyl-2-methylpyrimidine diphosphate. ATP + 4-Amino-2-methyl-5-(phosphooxymethyl)pyrimidine <=> ADP + 4-Amino-5-hydroxymethyl-2-methylpyrimidine diphosphate (R04509, EC 2.7.4.7). Catalysed by hydroxymethylpyrimidine/phosphomethylpyrimidine kinase: Loa_01484.
(5) 4-Amino-5-hydroxymethyl-2-methylpyrimidine diphosphate + 2-(2-Carboxy-4-methylthiazol-5-yl)ethyl phosphate => Thiamin monophosphate. 4-Amino-5-hydroxymethyl-2-methylpyrimidine diphosphate + 2-(2-Carboxy-4-methylthiazol-5-yl)ethyl phosphate <=> Thiamin monophosphate + Diphosphate + CO2 (R10712, EC 2.5.1.3). Catalysed by thiamine-phosphate pyrophosphorylase: Loa_01482.
(6) Thiamin monophosphate => Thiamin diphosphate. ATP + Thiamin monophosphate <=> ADP + Thiamin diphosphate (R00617, EC 2.7.4.16). Catalysed by thiamine-monophosphate kinase: Loa_01024.

Further reactions:
* Uroporphyrinogen III => Precorrin 2. 2 S-Adenosyl-L-methionine + Uroporphyrinogen III <=> 2 S-Adenosyl-L-homocysteine + Precorrin 2 (R03194, EC 2.1.1.107). Catalysed by uroporphyrin-III C-methyltransferase: Loa_00494.
* 1,4-Dihydroxy-2-naphthoyl-CoA => 1,4-Dihydroxy-2-naphthoate. 1,4-Dihydroxy-2-naphthoyl-CoA + H2O <=> 1,4-Dihydroxy-2-naphthoate + CoA (R07262, EC 3.1.2.28). Catalysed by 1,4-dihydroxy-2-naphthoyl-CoA hydrolase: Loa_01404.
* Demethylmenaquinol => Menaquinol. Demethylmenaquinol + S-Adenosyl-L-methionine <=> Menaquinol + S-Adenosyl-L-homocysteine (R09736, EC 2.1.1.163). Catalysed by demethylmenaquinone methyltransferase / 2-methoxy-6-polyprenyl-1,4-benzoquinol methylase: Loa_02838.
* Coproporphyrin III => Fe-coproporphyrin III. Fe-coproporphyrin III + 2 H+ <=> Coproporphyrin III + Fe2+ (R11329, EC 4.99.1.9). Catalysed by protoporphyrin/coproporphyrin ferrochelatase: Loa_02409.
* L-Formylkynurenine => L-Kynurenine. L-Formylkynurenine + H2O <=> Formate + L-Kynurenine (R01959, EC 3.5.1.9). Catalysed by arylformamidase: Loa_00303.
* 7,8-Dihydroneopterin => 6-(Hydroxymethyl)-7,8-dihydropterin. 7,8-Dihydroneopterin <=> Glycolaldehyde + 6-(Hydroxymethyl)-7,8-dihydropterin (R03504, EC 4.1.2.25). Catalysed by 7,8-dihydroneopterin aldolase/epimerase/oxygenase: Loa_02320.
* 6-(Hydroxymethyl)-7,8-dihydropterin => Dihydropteroate. 6-(Hydroxymethyl)-7,8-dihydropterin + 4-Aminobenzoate <=> Dihydropteroate + H2O (R03066, EC 2.5.1.15). Catalysed by dihydropteroate synthase: folP (Loa_02734).
* 6-Hydroxymethyl-7,8-dihydropterin diphosphate => Dihydropteroate. 6-Hydroxymethyl-7,8-dihydropterin diphosphate + 4-Aminobenzoate <=> Diphosphate + Dihydropteroate (R03067, EC 2.5.1.15). Catalysed by dihydropteroate synthase: folP.
* Dihydropteroate => Dihydrofolate. ATP + Dihydropteroate + L-Glutamate <=> ADP + Orthophosphate + Dihydrofolate (R02237, EC 6.3.2.12, 6.3.2.17). Catalysed by dihydrofolate synthase / folylpolyglutamate synthase: Loa_01645.
* D-Glucose 1-phosphate => UDP-glucose. UTP + D-Glucose 1-phosphate <=> Diphosphate + UDP-glucose (R00289, EC 2.7.7.9). Catalysed by UTP--glucose-1-phosphate uridylyltransferase: Loa_01145.
* UDP-glucose => UDP-glucuronate. UDP-glucose + H2O + 2 NAD+ <=> UDP-glucuronate + 2 NADH + 2 H+ (R00286, EC 1.1.1.22). Catalysed by UDPglucose 6-dehydrogenase: Loa_01144.
* Phosphoenolpyruvate => (2R)-O-Phospho-3-sulfolactate. (2R)-O-Phospho-3-sulfolactate <=> Sulfite + Phosphoenolpyruvate (R07476, EC 4.4.1.19). Catalysed by phosphosulfolactate synthase: Loa_02096.
* 8-Amino-7-(carboxyamino)nonanoate => Dethiobiotin. 8-Amino-7-(carboxyamino)nonanoate + ATP <=> Dethiobiotin + ADP + Orthophosphate (R12934, EC 6.3.3.3). Catalysed by dethiobiotin synthetase: Loa_01851.
* Chorismate => 4-Amino-4-deoxychorismate. Chorismate + L-Glutamine <=> 4-Amino-4-deoxychorismate + L-Glutamate (R01716, EC 2.6.1.85). Catalysed by para-aminobenzoate synthetase component I: Loa_01545.
* 4-Amino-4-deoxychorismate => 4-Aminobenzoate. 4-Amino-4-deoxychorismate <=> 4-Aminobenzoate + Pyruvate (R05553, EC 4.1.3.38). Catalysed by 4-amino-4-deoxychorismate lyase: Loa_02372.
* Phylloquinone => Phylloquinol. Phylloquinone + NADH + H+ <=> Phylloquinol + NAD+ (R03816, EC 1.6.5.2). Catalysed by NAD(P)H dehydrogenase (quinone): Loa_01387, Loa_02458.
* Heme => Heme O. Heme + H2O + trans,trans-Farnesyl diphosphate <=> Heme O + Diphosphate (R07411, EC 2.5.1.141). Catalysed by heme o synthase: Loa_02413.
* Heme O => Heme A. Heme O + H2O + 2 Acceptor <=> Heme A + 2 Reduced acceptor (R07412, EC 1.17.99.9). Catalysed by heme a synthase: Loa_02414.
* GTP => 7,8-Dihydroneopterin 3'-triphosphate. GTP + H2O <=> 7,8-Dihydroneopterin 3'-triphosphate + Formate (R00424, EC 3.5.4.16). Catalysed by GTP cyclohydrolase IA: Loa_02703.
* 7,8-Dihydroneopterin 3'-triphosphate => 6-Pyruvoyltetrahydropterin. 7,8-Dihydroneopterin 3'-triphosphate <=> 6-Pyruvoyltetrahydropterin + Triphosphate (R04286, EC 4.2.3.12). Catalysed by 6-pyruvoyltetrahydropterin/6-carboxytetrahydropterin synthase: Loa_02933.
* 4-Methyl-5-(2-phosphooxyethyl)thiazole + 4-Amino-5-hydroxymethyl-2-methylpyrimidine diphosphate => Thiamin monophosphate. 4-Amino-5-hydroxymethyl-2-methylpyrimidine diphosphate + 4-Methyl-5-(2-phosphooxyethyl)thiazole <=> Diphosphate + Thiamin monophosphate (R03223, EC 2.5.1.3). Catalysed by thiamine-phosphate pyrophosphorylase: Loa_01482.
* Menaquinone => Menaquinol. Menaquinone + H+ + NADH <=> Menaquinol + NAD+ (R02964, EC 1.6.5.2). Catalysed by NAD(P)H dehydrogenase (quinone): Loa_01387, Loa_02458.
* NAD+ => NADP+. ATP + NAD+ <=> ADP + NADP+ (R00104, EC 2.7.1.23). Catalysed by NAD+ kinase: Loa_02772.
* Tetrahydrofolate <=> THF-L-glutamate. ATP + Tetrahydrofolate + L-Glutamate <=> ADP + Orthophosphate + THF-L-glutamate (R00942, EC 6.3.2.17). Catalysed by dihydrofolate synthase / folylpolyglutamate synthase: Loa_01645.
* UDP-glucuronate <=> UDP-D-galacturonate (R01385, EC 5.1.3.6). Catalysed by UDP-glucuronate 4-epimerase: Loa_01897.
* Thiamine => 5-(2-Hydroxyethyl)-4-methylthiazole + 4-Amino-5-hydroxymethyl-2-methylpyrimidine. Thiamine + H2O <=> 4-Amino-5-hydroxymethyl-2-methylpyrimidine + 5-(2-Hydroxyethyl)-4-methylthiazole + H+ (R02133, EC 3.5.99.2). Catalysed by thiaminase (transcriptional activator TenA): Loa_01485.
* 4-Amino-5-hydroxymethyl-2-methylpyrimidine => 4-Amino-2-methyl-5-(phosphooxymethyl)pyrimidine. ATP + 4-Amino-5-hydroxymethyl-2-methylpyrimidine <=> ADP + 4-Amino-2-methyl-5-(phosphooxymethyl)pyrimidine (R03471, EC 2.7.1.49). Catalysed by hydroxymethylpyrimidine/phosphomethylpyrimidine kinase: Loa_01484.
* 5-(2-Hydroxyethyl)-4-methylthiazole => 4-Methyl-5-(2-phosphooxyethyl)thiazole. ATP + 5-(2-Hydroxyethyl)-4-methylthiazole <=> ADP + 4-Methyl-5-(2-phosphooxyethyl)thiazole (R04448, EC 2.7.1.50). Catalysed by hydroxyethylthiazole kinase: Loa_01483.
* Enzyme N6-(dihydrolipoyl)lysine <=> Enzyme N6-(lipoyl)lysine. Enzyme N6-(dihydrolipoyl)lysine + NAD+ <=> Enzyme N6-(lipoyl)lysine + NADH + H+ (R07618, EC 1.8.1.4). Catalysed by dihydrolipoyl dehydrogenase: Loa_01811, Loa_02511.
* L-Methionine => S-Adenosyl-L-methionine. Orthophosphate + Diphosphate + S-Adenosyl-L-methionine <=> ATP + L-Methionine + H2O (R00177, EC 2.5.1.6). Catalysed by S-adenosylmethionine synthetase: Loa_02298.
* Nicotinamide => Nicotinate. Nicotinamide + H2O <=> Nicotinate + Ammonia (R01268, EC 3.5.1.19). Catalysed by nicotinamidase/pyrazinamidase: Loa_01472.
* Nicotinate => Nicotinate D-ribonucleotide. Nicotinate D-ribonucleotide + Diphosphate + ADP + Orthophosphate <=> Nicotinate + 5-Phospho-alpha-D-ribose 1-diphosphate + ATP + H2O + H+ (R01724, EC 6.3.4.21). Catalysed by nicotinate phosphoribosyltransferase: Loa_01470.
* Biopterin => Tetrahydrobiopterin. Tetrahydrobiopterin + 2 NADP+ <=> Biopterin + 2 NADPH + 2 H+ (R01812, EC 1.5.1.33). Catalysed by pteridine reductase: Loa_02936.
* 3-(4-Hydroxyphenyl)pyruvate => Homogentisate. 3-(4-Hydroxyphenyl)pyruvate + Oxygen <=> Homogentisate + CO2 (R02521, EC 1.13.11.27). Catalysed by 4-hydroxyphenylpyruvate dioxygenase: Loa_01829.
* L-Cysteine => [Enzyme]-S-sulfanylcysteine. [Enzyme]-cysteine + L-Cysteine <=> [Enzyme]-S-sulfanylcysteine + L-Alanine (R07460, EC 2.8.1.7). Catalysed by cysteine desulfurase: Loa_02133.
* Biopterin => 7,8-Dihydrobiopterin. 7,8-Dihydrobiopterin + NADP+ <=> Biopterin + NADPH + H+ (R12644, EC 1.5.1.33). Catalysed by pteridine reductase: Loa_02936.
* 7,8-Dihydrobiopterin => Tetrahydrobiopterin. Tetrahydrobiopterin + NADP+ <=> 7,8-Dihydrobiopterin + NADPH + H+ (R11765, EC 1.5.1.33). Catalysed by pteridine reductase: Loa_02936.
* THF-polyglutamate <=> THF-polyglutamate. ATP + THF-polyglutamate(n) + L-Glutamate <=> ADP + Orthophosphate + THF-polyglutamate(n+1) (R04241, EC 6.3.2.17). Catalysed by dihydrofolate synthase / folylpolyglutamate synthase: Loa_01645.

Other genes on the map:
* Loa_01679: 2-amino-4-hydroxy-6-hydroxymethyldihydropteridine pyrophosphokinase [K00950; EC 2.7.6.3]

Modules complete in this genome:
* Adenine ribonucleotide biosynthesis, IMP => ADP,ATP (M00049)
* Pyrimidine ribonucleotide biosynthesis, UMP => UDP/UTP,CDP/CTP (M00052)
* NAD biosynthesis, aspartate => quinolinate => NAD (M00115)
* Ubiquinone biosynthesis, prokaryotes, chorismate (+ polyprenyl-PP) => ubiquinol (M00117)
* Glutathione biosynthesis, glutamate => glutathione (M00118)
* Coenzyme A biosynthesis, pantothenate => CoA (M00120)
* Heme biosynthesis, plants and bacteria, glutamate => heme (M00121)
* Biotin biosynthesis, pimeloyl-ACP/CoA => biotin (M00123)
* Pimeloyl-ACP biosynthesis, BioC-BioH pathway, malonyl-ACP => pimeloyl-ACP (M00572)
* Lipoic acid biosynthesis, plants and bacteria, octanoyl-ACP => dihydrolipoyl-E2/H (M00881)
